KBase model GCF_000011365.1, a genome-scale metabolic model of Bradyrhizobium diazoefficiens USDA 110: subsystems with one or two reactions
The model file names no subsystems; reactions are grouped by the subsystem or pathway that their identifiers have in BiGG, VMH, KEGG or MetaCyc, so a group may be only a fragment of its pathway.

Biosynthesis of siderophore group nonribosomal peptides
1. Isochorismate pyruvate-hydrolase (rxn02177_c0), EC 3.3.2.1
   H2O + Isochorismate -> Pyruvate + 2,3-Dihydroxy-2,3-dihydrobenzoate  (cytosol)
   Genes: blr6151 and bll1286 and blr2725 and blr5631

Cysteine Metabolism
1. Sulfate adenyltransferase (rxn09240_c0)
   H2O + ATP + GTP + Sulfate <-> Phosphate + PPi + GDP + H+ + APS  (cytosol)
   Genes: bll1475 and bll1476
2. O3-acetyl-L-serine:thiosulfate 2-amino-2-carboxyethyltransferase (reducing, L-cysteine-forming) (rxn05733_c0), EC 2.5.1.47, 2.5.1.49
   H2S2O3 + O-Acetyl-L-serine + trdrd -> Acetate + H+ + Sulfite + L-Cysteine + trdox  (cytosol)
   Genes: bll4682 and bll0236

glycerol-3-phosphate to cytochrome bo oxidase electron transfer
1. sn-glycerol 3-phosphate:ubiquinone-8 oxidoreductase (rxn08556_c0), EC 1.1.5.3, 1.1.99.5
   Glycerol-3-phosphate + Ubiquinone-8 -> Glycerone-phosphate + Ubiquinol-8  (cytosol)
   Genes: blr2436
2. anaerobic glycerol-3-phosphate dehydrogenase (rxn08558_c0), EC 1.1.5.3, 1.1.99.5
   Glycerol-3-phosphate + 2-Demethylmenaquinone 8 -> Glycerone-phosphate + 2-Demethylmenaquinol 8  (cytosol)
   Genes: blr2436

(aminomethyl)phosphonate degradation
1. diphosphate phosphohydrolase (rxn00001_c0), EC 3.6.1.1
   H2O + PPi -> 2 Phosphate + H+  (cytosol)
   Genes: blr0548 and bll7647

Polycyclic aromatic hydrocarbon degradation
1. 1-hydroxy-2-naphthoate,NADH:oxygen oxidoreductase (2-hydroxylating, decarboxylating) (rxn03906_c0), EC 1.14.13.1, 1.14.13.135
   NADH + O2 + 2 H+ + 1-Hydroxy-2-naphthoate -> H2O + NAD + CO2 + 1,2-Naphthalenediol  (cytosol)
   Genes: blr4977 and bll8212 and blr5591

Inositol phosphate metabolism
1. 1D-myo-Inositol 1-phosphate phosphohydrolase (rxn00881_c0), EC 3.1.3.25
   H2O + Inositol 1-phosphate -> Phosphate + L-Inositol  (cytosol)
   Genes: bll1517
2. 1D-myo-Inositol 4-phosphate phosphohydrolase (rxn00882_c0), EC 3.1.3.25
   H2O + Inositol 4-phosphate -> Phosphate + L-Inositol  (cytosol)
   Genes: bll1517

Purine and Pyrimidine Biosynthesis
1. dihydroorotic acid (menaquinone-8) (rxn08336_c0), EC 1.3.3.1
   S-Dihydroorotate + Menaquinone 8 -> Orotate + Menaquinol 8  (cytosol)
   Genes: blr1140

Cyanoamino acid metabolism
1. (5-Glutamyl)-peptide:amino-acid 5-glutamyltransferase (rxn02791_c0), EC 2.3.2.2
   L-Glutamate + L-3-Cyanoalanine <-> H2O + gamma-Glutamyl-beta-cyanoalanine  (cytosol)
   Genes: blr0583 and blr2404 and bll2229 and blr7156 and bll2872 and bll8231

Vitamin B12 metabolism
1. Precorrin 3A + Oxygen <=> Precorrin 3B (rxn11545_c0)
   0.5 O2 + H+ + Precorrin 3A <-> Precorrin 3B  (cytosol)
   Genes: blr3264

catechol degradation to beta-ketoadipate
1. 2,5-Dihydro-5-oxofuran-2-acetate lyase (decyclizing) (rxn02782_c0), EC 5.5.1.1
   Muconolactone <-> H+ + cis,cis-Muconate  (cytosol)
   Genes: blr8121

superpathway of phospholipid biosynthesis I (bacteria)
1. acyl-CoA:sn-glycerol-3-phosphate 1-O-acyltransferase (rxn10204_c0), EC 2.3.1.15
   Glycerol-3-phosphate + strcoa -> CoA + 1-octadecanoyl-sn-glycerol 3-phosphate  (cytosol)
   Genes: blr5101 and bll5021

Peptidoglycan Metabolism
1. Undecaprenyl-diphospho-N-acetylmuramoyl-(N-acetylglucosamine)- (rxn03406_c0), EC 6.3.1.2
   ATP + NH3 + Undecaprenyl-diphospho-N-acetylmuramoyl-(N-acetylglucosamine)-L-alanyl-D-glutamyl-L-lysyl-D-alanyl-D-alanine -> ADP + Phosphate + H+ + Undecaprenyl-diphospho-N-acetylmuramoyl-(N-acetylglucosamine)-L-alanyl-D-glutaminyl-L-lysyl-D-alanyl-D-alanine  (cytosol)
   Genes: blr4949 and blr4835

Aminobenzoate degradation
1. Acylamide aminohydrolase (rxn03869_c0), EC 3.5.1.4
   H2O + Benzamide -> NH3 + Benzoate  (cytosol)
   Genes: blr0211 and blr0973
2. 4-Nitrophenyl phosphate phosphohydrolase (rxn02166_c0), EC 3.1.3.1, 3.1.3.2, 3.1.3.41
   H2O + 4-Nitrophenyl phosphate -> Phosphate + PNP  (cytosol)
   Genes: bll7792 and bll3109

superoxide radicals degradation
1. Superoxide:superoxide oxidoreductase (rxn00206_c0), EC 1.15.1.1
   2 H+ + 2 O2- -> O2 + H2O2  (cytosol)
   Genes: (bll7559 and bll8073 and bll7774) or (bll8073 and bll7559)

superpathway of chorismate metabolism
1. GTP 7,8-8,9-dihydrolase (rxn00299_c0), EC 3.5.4.16
   H2O + GTP -> Formate + H+ + 7,8-Dihydroneopterin 3'-triphosphate  (cytosol)
   Genes: bll5522
2. 1,4-dihydroxy-2-naphthoate octaprenyltransferase (rxn08333_c0), EC 2.5.1.74
   1-4-Dihydroxy-2-naphthoate + Farnesylfarnesylgeraniol -> CO2 + PPi + 2-Demethylmenaquinol 8  (cytosol)

TCA cycle VII (acetate-producers)
1. FAD-dependent malate dehydrogenase (rxn08900_c0), EC 1.1.5.4, 1.1.99.16
   L-Malate + Ubiquinone-8 -> Oxaloacetate + Ubiquinol-8  (cytosol)
   Genes: bll0284

Dioxin degradation
1. salicylate,NADH:oxygen oxidoreductase (1-hydroxylating, decarboxylating) (rxn00589_c0), EC 1.14.13.1
   NADH + O2 + 2 H+ + SALC -> H2O + NAD + CO2 + Catechol  (cytosol)
   Genes: blr5591 and blr4977 and bll8212

Oxidoreduction of electron transfer metabolites
1. NADH dehydrogenase (ubiquinone-8 & 3.5 protons) (rxn10122_c0), EC 1.6.5.3
   NADH [cytosol] + 4.5 H+ [cytosol] + Ubiquinone-8 [cytosol] <-> NAD [cytosol] + 3.5 H+ [extracellular space] + Ubiquinol-8 [cytosol]
   Genes: bll4909 and bll4912 and bll4908 and bll4914 and bll4917 and bll4906 and bll4919 and bll4918 and bll4910 and bll4907 and bll4904 and bll4905 and bll4916 and bll4911

rubber biosynthesis
1. Farnesyl diphosphate:Isopentenyl diphosphate farnesyl cistransferase (rxn03843_c0), EC 2.5.1.-
   Isopentenyldiphosphate + Farnesyldiphosphate -> PPi + H+ + trans,trans,cis-Geranylgeranyl diphosphate  (cytosol)
   Genes: blr0852 and bll4857

Lipid A-core biosynthesis (E. coli K-12)
1. heptosyltransferase I (LPS core synthesis) (rxn08710_c0), EC 2.4.-.-
   3 H+ + kdo2-lipid a + ADP-L-glycero-D-manno-heptose -> ADP + heptosyl-kdo2-lipidA  (cytosol)
2. heptosyltransferase II (LPS core synthesis) (rxn08711_c0), EC 2.-.-.-
   ADP-L-glycero-D-manno-heptose + heptosyl-kdo2-lipidA <-> ADP + heptosyl-heptosyl-kdo2-lipidA  (cytosol)
   Genes: blr5929

Alanine and Aspartate Metabolism
1. D-Amino acid dehydrogenase (rxn08291_c0), EC 1.4.99.1
   H2O + FAD + H+ + D-Alanine <-> NH3 + Pyruvate + FADH2  (cytosol)
   Genes: bll6711 and blr2222 and bll4301 and bll6812

Lipids
1. acyl-CoA dehydrogenase (hexadecanoyl-CoA) (rxn05732_c0)
   NADH + H+ + (2E)-Hexadecenoyl-CoA -> NAD + Palmitoyl-CoA  (cytosol)
   Genes: bll7799 and bll7800

glycerol degradation V
1. Phosphoenolpyruvate:glycerone phosphotransferase (rxn00745_c0), EC 2.7.1.121
   Phosphoenolpyruvate + Glycerone <-> Pyruvate + Glycerone-phosphate  (cytosol)
   Genes: blr3573 or blr3573 or blr3572 or blr3574 or blr3577

heterolactic fermentation
1. rxn11040 (rxn11040_c0), EC 1.1.1.343, 1.1.1.44
   NAD + 6-Phospho-D-gluconate <-> NADH + CO2 + D-Ribulose5-phosphate  (cytosol)
   Genes: blr6759

ATP biosynthesis
1. F(1)-ATPase (rxn10042_c0), EC 3.6.3.14, 7.1.2.2
   ADP [cytosol] + Phosphate [cytosol] + 4 H+ [extracellular space] <-> H2O [cytosol] + ATP [cytosol] + 3 H+ [cytosol]
   Genes: bll0440 and bll0441 and bsl1189 and bll0442 and bll0443 and bll0439

adenosylcobalamin biosynthesis II (aerobic)
1. S-adenosyl-L-methionine:uroporphyrinogen-III C-methyltransferase (rxn05005_c0), EC 2.1.1.107
   S-Adenosyl-L-methionine + UroporphyrinogenIII <-> S-Adenosyl-homocysteine + H+ + Precorrin 1  (cytosol)
   Genes: blr1477 and blr5956 and blr3273
2. S-adenosyl-L-methionine:precorrin-1 C-methyltransferase (rxn05006_c0), EC 2.1.1.107
   S-Adenosyl-L-methionine + Precorrin 1 <-> S-Adenosyl-homocysteine + Precorrin 2  (cytosol)
   Genes: blr5956 and blr1477 and blr3273

aerobic respiration I (cytochrome c)
1. dihydronicotinamide adenine dinucleotide-coenzyme Q reductase (rxn08975_c0), EC 1.6.5.2, 1.6.5.3, 1.6.5.9
   NADH + H+ + Ubiquinone-8 -> NAD + Ubiquinol-8  (cytosol)
   Genes: blr3727 and blr2205 and bll2792 and bll1051 and blr0930
2. fumarate reductase complex (i.e. FRD, involved in anaerobic respiration, repressed in aerobic respiration) (rxn09272_c0), EC 1.3.5.1, 1.3.99.1
   Succinate + Ubiquinone-8 <-> Fumarate + Ubiquinol-8  (cytosol)
   Genes: blr0514 or (blr0512 and blr0513) or (blr0514 and blr0515)

enterobacterial common antigen biosynthesis
1. UDP-N-acetyl-D-glucosamine:undecaprenyl-phosphate N-acetyl-D-glucosamine phosphotransferase (rxn08040_c0), EC 2.7.8.33
   UDP-N-acetylglucosamine + Undecaprenylphosphate <-> UMP + Undecaprenyl diphospho N-acetyl-glucosamine  (cytosol)
   Genes: blr5922

pyruvate fermentation to hexanol (engineered)
1. trans-2-hexenoyl-CoA  reductase (NAD+) (rxn10010_c0), EC 1.3.1.44
   NADH + H+ + (2E)-Hexenoyl-CoA -> NAD + Hexanoyl-CoA  (cytosol)
   Genes: bll7799 and bll7800

pyruvate to cytochrome bo oxidase electron transfer
1. pyruvic (cytochrome b1) dehydrogenase (rxn09167_c0), EC 1.2.2.2, 1.2.5.1
   H2O + Pyruvate + Ubiquinone-8 -> CO2 + Acetate + Ubiquinol-8  (cytosol)
   Genes: bll7286

long-chain fatty acid activation
1. acyl-coenzyme A ligase (rxn09449_c0), EC 6.2.1.3
   ATP + CoA + ocdca -> PPi + AMP + H+ + strcoa  (cytosol)
   Genes: bll1329 and blr3329 and blr3402 and bll0994 and blr7807 and blr2951 and blr1288 and bll3182 and bll7864 and bll7783 and blr3433 and bll2948 and blr5963 and bll7820 and blr0509 and bll0131 and bll7928 and blr6789 and blr4049 and bll2237 and bll0980 and bll4711 and blr1046 and blr6287 and bll1319 and blr3536 and bll3856 and bll5697
2. acyl-coenzyme A ligase (rxn05736_c0), EC 6.2.1.3
   ATP + CoA + Myristic acid -> PPi + AMP + H+ + Myristoyl-CoA  (cytosol)
   Genes: blr3329 and blr3402 and bll0994 and blr7807 and blr2951 and blr1288 and bll3182 and bll7864 and bll5697 and bll7783 and blr3433 and bll2948 and blr5963 and bll7820 and blr0509 and bll0131 and bll7928 and blr6789 and blr4049 and bll2237 and bll0980 and bll4711 and blr1046 and blr6287 and bll1319 and blr3536 and bll3856 and bll1329

Methionine and cysteine metabolism
1. O-Succinyl-L-homoserine succinate-lyase (adding cysteine) (rxn01816_c0), EC 2.5.1.48
   Succinate + H+ + Cystathionine <-> L-Cysteine + O-Succinyl-L-homoserine  (cytosol)
   Genes: bll5911

L-valine degradation I
1. isobutyryl-CoA dehydrogenase (rxn01924_c0), EC 1.3.8.-
   FADH2 + Methacrylyl-CoA -> FAD + H+ + Isobutyryl-CoA  (cytosol)
   Genes: blr3955

Valine, leucine, and isoleucine metabolism
1. 3-Hydroxy-2-methylpropanoate:NAD+ oxidoreductase (rxn01480_c0), EC 1.1.1.31
   NAD + 3-Hydroxyisobutyrate <-> NADH + H+ + 3-Oxo-2-methylpropanoate  (cytosol)
   Genes: (bll2680 and blr3957 and blr6094 and bll6323 and bll1384 and bsl8208) or (bll7821 and blr1160 and blr6559 and blr1345 and blr2428)

Central Metabolism
1. 2-oxoglutarate synthase (rev) (rxn05939_c0), EC 1.2.7.3
   CO2 + H+ + Succinyl-CoA + Reducedferredoxin <-> CoA + 2-Oxoglutarate + Oxidizedferredoxin  (cytosol)
   Genes: blr6743 or blr6744

Carbon fixation pathways in prokaryotes
1. Succinate:(acceptor) oxidoreductase (rxn00288_c0), EC 1.3.99.1
   Fumarate + FADH2 -> FAD + Succinate + H+  (cytosol)
   Genes: blr0512 or blr0513 or (blr0514 and blr0515)

superpathway of cytosolic glycolysis (plants), pyruvate dehydrogenase and TCA cycle
1. 2-Oxoglutarate dehydrogenase complex (rxn08094_c0), EC 1.2.1.M9, 1.2.4.2, 1.8.1.4
   NAD + CoA + 2-Oxoglutarate <-> NADH + CO2 + Succinyl-CoA  (cytosol)
   Genes: bll0452 or bll0449 or bll0451

Styrene degradation
1. AMID5 (rxn03839_c0), EC 3.5.1.4
   H2O + Acrylamide -> NH3 + Acrylate  (cytosol)
   Genes: blr0211 and blr0973

Carbohydrates and related molecules
1. (R,R)-tartrate carboxy-lyase (D-glycerate-forming) (rxn01285_c0), EC 4.1.1.73
   H+ + Tartrate -> CO2 + Glycerate  (cytosol)
   Genes: blr6570 and blr2916

trehalose biosynthesis I
1. UDPglucose:D-glucose-6-phosphate 1-alpha-D-glucosyltransferase (rxn00605_c0), EC 2.4.1.15
   UDP-glucose + D-glucose-6-phosphate <-> UDP + Trehalose 6-phosphate  (cytosol)
   Genes: bll0322

Nucleotide Metabolism
1. adenylate kinase (Inorganic triphosphate) (rxn10052_c0)
   AMP + Triphosphate <-> ADP + PPi  (cytosol)
   Genes: bll5379

arsenic detoxification (mammals)
1. arsenite transporter via uniport (rxn05507_c0)
   Arsenite [cytosol] <-> Arsenite [extracellular space]
   Genes: blr5272

superpathway of histidine, purine, and pyrimidine biosynthesis
1. (S)-dihydroorotate:quinone oxidoreductase (rxn08335_c0), EC 1.3.3.1, 1.3.5.2
   S-Dihydroorotate + Ubiquinone-8 -> Orotate + Ubiquinol-8  (cytosol)
   Genes: blr1140

Transport, Outer Membrane Porin
1. Potassium uptake (rxn05206_c0), EC 1.A.1.-.-
   K+ [extracellular space] <-> K+ [cytosol]
   Genes: blr8169 and bll6471

Respiration
1. Ferredoxin:NADP+ oxidoreductase (rxn05937_c0), EC 1.18.1.2
   NADP + H+ + Reducedferredoxin <-> NADPH + Oxidizedferredoxin  (cytosol)
   Genes: blr3831 and blr3195 and bll0100

sedoheptulose bisphosphate bypass
1. ATP:Sedoheptulose 7-phosphate 1-phosphotransferase (rxn01343_c0), EC 2.7.1.11
   ATP + Sedoheptulose7-phosphate <-> ADP + H+ + Sedoheptulose 1,7-bisphosphate  (cytosol)
   Genes: bll2850

Alternate Carbon
1. S-adenosyl-L-methionine:(E)-prop-1-ene-1,2,3-tricarboxylate 2'-O-methyltransferase (rxn04016_c0), EC 2.1.1.144
   S-Adenosyl-L-methionine + trans-Aconitate <-> S-Adenosyl-homocysteine + (E)-3-(Methoxycarbonyl)pent-2-enedioate  (cytosol)
   Genes: blr2748

pentose phosphate pathway (oxidative branch) I
1. D-glucose-6-phosphate:NADP+ 1-oxidoreductase (rxn00604_c0), EC 1.1.1.363, 1.1.1.49
   NADP + D-glucose-6-phosphate <-> NADPH + H+ + 6-phospho-D-glucono-1-5-lactone  (cytosol)
   Genes: blr6760

Fatty acid activation
1. fatty-acid--CoA ligase (octadecenoate) (rxn09448_c0)
   ATP + CoA + octadecenoate -> PPi + AMP + Octadecenoyl-CoA  (cytosol)
   Genes: bll1329 and blr3329 and blr3402 and bll0994 and blr7807 and blr2951 and blr1288 and bll3182 and bll7864 and bll7783 and bll2948 and blr3433 and blr5963 and bll7820 and blr0509 and bll0131 and bll7928 and blr6789 and blr4049 and bll2237 and bll0980 and blr1046 and bll4711 and blr6287 and bll1319 and blr3536 and bll3856 and bll5697

Fatty acid synthesis
1. b-ketoacyl synthetase (n-C18:1) (rxn10030_c0)
   15 NADPH + Acetyl-CoA + 22 H+ + 8 Malonyl-CoA -> 7 H2O + 15 NADP + 9 CoA + 8 CO2 + octadecenoate  (cytosol)

L-lysine biosynthesis I
1. L-Aspartate-4-semialdehyde hydro-lyase (adding pyruvate and cyclizing) (rxn01644_c0), EC 4.2.1.52
   Pyruvate + L-Aspartate4-semialdehyde -> 2 H2O + H+ + Dihydrodipicolinate  (cytosol)

Teichoic acid biosynthesis
1. trans-hexaprenyltranstransferase (rxn03891_c0), EC 2.5.1.-, 2.5.1.30
   Isopentenyldiphosphate + all-trans-Hexaprenyl diphosphate -> PPi + H+ + all-trans-Heptaprenyl diphosphate  (cytosol)

superpathway of (Kdo)2-lipid A biosynthesis
1. D-arabinose-5-phosphate aldose-ketose-isomerase (rxn01117_c0), EC 5.3.1.13
   D-Ribulose5-phosphate -> D-Arabinose5-phosphate  (cytosol)

Threonine and Lysine Metabolism
1. diaminopimelate dehydrogenase (rxn10484_c0)
   NADPH + NH3 + 2 H+ + tetrahydrodipicolinate -> NADP + meso-2,6-Diaminopimelate  (cytosol)